Cardiolipin Biosynthesis CL(22:5(7Z,10Z,13Z,16Z,19Z)/18:1(11Z)/22:6(4Z,7Z,10Z,13Z,16Z,19Z)/22:5(7Z,10Z,13Z,16Z,19Z)) (SMP0072507, PW073523)

Organism: Mus musculus
Category: Metabolic

Reactions
1. NADH + Dihydroxyacetone phosphate + Hydrogen Ion => NAD + Glycerol 3-phosphate; catalyst: Glycerol-3-phosphate dehydrogenase [NAD(+)], cytoplasmic (Gpd1)
2. Clupanodonoyl-CoA + Glycerol 3-phosphate => Coenzyme A + LPA(22:5(7Z,10Z,13Z,16Z,19Z)/0:0); catalyst: Glycerol-3-phosphate acyltransferase 1, mitochondrial (Gpam)
3. LPA(22:5(7Z,10Z,13Z,16Z,19Z)/0:0) + cis-Vaccenoyl-CoA => Coenzyme A + PA(22:5(7Z,10Z,13Z,16Z,19Z)/18:1(11Z)); catalyst: 1-acyl-sn-glycerol-3-phosphate acyltransferase epsilon (Agpat5)
4. Transport: PA(22:5(7Z,10Z,13Z,16Z,19Z)/18:1(11Z)) [Mitochondrial Outer Membrane] => PA(22:5(7Z,10Z,13Z,16Z,19Z)/18:1(11Z)) [Mitochondrial Inner Membrane]
5. Cytidine triphosphate + PA(22:5(7Z,10Z,13Z,16Z,19Z)/18:1(11Z)) => CDP-DG(22:5(7Z,10Z,13Z,16Z,19Z)/18:1(11Z)) + Pyrophosphate; catalyst: Phosphatidate cytidylyltransferase 2 (Cds2); EC 2.7.7.41
6. CDP-DG(22:5(7Z,10Z,13Z,16Z,19Z)/18:1(11Z)) + Glycerol 3-phosphate => Cytidine monophosphate + PGP(22:5(7Z,10Z,13Z,16Z,19Z)/18:1(11Z)); catalyst: CDP-diacylglycerol--glycerol-3-phosphate 3-phosphatidyltransferase, mitochondrial (Pgs1); EC 2.7.8.5
7. PGP(22:5(7Z,10Z,13Z,16Z,19Z)/18:1(11Z)) + Water => PG(22:5(7Z,10Z,13Z,16Z,19Z)/18:1(11Z)) + Phosphate; catalyst: Phosphatidylglycerophosphatase and protein-tyrosine phosphatase 1 (Ptpmt1)
8. PG(22:5(7Z,10Z,13Z,16Z,19Z)/18:1(11Z)) + CDP-DG(22:6(4Z,7Z,10Z,13Z,16Z,19Z)/22:5(7Z,10Z,13Z,16Z,19Z)) => Cytidine monophosphate + CL(22:5(7Z,10Z,13Z,16Z,19Z)/18:1(11Z)/22:6(4Z,7Z,10Z,13Z,16Z,19Z)/22:5(7Z,10Z,13Z,16Z,19Z)); catalyst: Cardiolipin synthase (CMP-forming) (Crls1)

Linked pathways
Glycolysis via Dihydroxyacetone phosphate

Proteins
Glycerol-3-phosphate acyltransferase 1, mitochondrial (Gpam, Q61586); Phosphatidylglycerophosphatase and protein-tyrosine phosphatase 1 (Ptpmt1, Q66GT5); CDP-diacylglycerol--glycerol-3-phosphate 3-phosphatidyltransferase, mitochondrial (Pgs1, Q8BHF7); Phosphatidate cytidylyltransferase 2 (Cds2, Q99L43); 1-acyl-sn-glycerol-3-phosphate acyltransferase epsilon (Agpat5, Q9D1E8); Cardiolipin synthase (CMP-forming) (Crls1, Q80ZM8); Glycerol-3-phosphate dehydrogenase [NAD(+)], cytoplasmic (Gpd1, P13707)

Metabolites
CDP-DG(22:5(7Z,10Z,13Z,16Z,19Z)/18:1(11Z)); CDP-DG(22:6(4Z,7Z,10Z,13Z,16Z,19Z)/22:5(7Z,10Z,13Z,16Z,19Z)); CL(22:5(7Z,10Z,13Z,16Z,19Z)/18:1(11Z)/22:6(4Z,7Z,10Z,13Z,16Z,19Z)/22:5(7Z,10Z,13Z,16Z,19Z)); Clupanodonoyl-CoA; Coenzyme A; Cytidine monophosphate; Cytidine triphosphate; Dihydroxyacetone phosphate; Glycerol 3-phosphate; Hydrogen Ion; LPA(22:5(7Z,10Z,13Z,16Z,19Z)/0:0); NAD; NADH; PA(22:5(7Z,10Z,13Z,16Z,19Z)/18:1(11Z)); PG(22:5(7Z,10Z,13Z,16Z,19Z)/18:1(11Z)); PGP(22:5(7Z,10Z,13Z,16Z,19Z)/18:1(11Z)); Phosphate; Pyrophosphate; Water; cis-Vaccenoyl-CoA

Description
Cardiolipin (CL) is an important component of the inner mitochondrial membrane where it constitutes about 20% of the total lipid composition. It is essential for the optimal function of numerous enzymes that are involved in mitochondrial energy metabolism (Wikipedia). Cardiolipin biosynthesis occurs mainly in the mitochondria, but there also exists an alternative synthesis route for CDP-diacylglycerol that takes place in the endoplasmic reticulum. This second route may supplement this pathway. All membrane-localized enzymes are coloured dark green in the image. First, dihydroxyacetone phosphate (or glycerone phosphate) from glycolysis is used by the cytosolic enzyme glycerol-3-phosphate dehydrogenase [NAD(+)] to synthesize sn-glycerol 3-phosphate. Second, the mitochondrial outer membrane enzyme glycerol-3-phosphate acyltransferase esterifies an acyl-group to the sn-1 position of sn-glycerol 3-phosphate to form 1-acyl-sn-glycerol 3-phosphate (lysophosphatidic acid or LPA). Third, the enzyme 1-acyl-sn-glycerol-3-phosphate acyltransferase converts LPA into phosphatidic acid (PA or 1,2-diacyl-sn-glycerol 3-phosphate) by esterifying an acyl-group to the sn-2 position of the glycerol backbone. PA is then transferred to the inner mitochondrial membrane to continue cardiolipin synthesis. Fourth, magnesium-dependent phosphatidate cytidylyltransferase catalyzes the conversion of PA into CDP-diacylglycerol. Fifth, CDP-diacylglycerol--glycerol-3-phosphate 3-phosphatidyltransferase synthesizes phosphatidylglycerophosphate (PGP). Sixth, phosphatidylglycerophosphatase and protein-tyrosine phosphatase dephosphorylates PGP to form phosphatidylglycerol (PG). Last, cardiolipin synthase catalyzes the synthesis of cardiolipin by transferring a phosphatidyl group from a second CDP-diacylglycerol to PG. It requires a divalent metal cation cofactor.